gapfilled_cpd00099_c0 (C-CoMP-STC/GEM-mit1002): Porphyrin and chlorophyll metabolism
Organism: an organism or community that the file does not name
18 reactions and 18 genes.
The model file names no subsystems; reactions are grouped by the subsystem or pathway that their identifiers have in BiGG, VMH, KEGG or MetaCyc, so a group may be only a fragment of its pathway.

reaction | equation | compartment | EC | gene rule | PMID
rxn03384_c0: Uroporphyrinogen I carboxy-lyase | 4 H+ + UroporphyrinogenI → 4 CO2 + CoproporphyrinogenI | cytosol | 4.1.1.37 | 3675 | -
rxn03535_c0: ATP:cob(I)yrinic acid-a,c-diamide Cobeta-adenosyltransferase | ATP + H+ + Cob(I)yrinate diamide → Triphosphate + Adenosyl cobyrinate diamide | cytosol | 2.5.1.17 | 1579 | -
rxn00029_c0: 5-aminolevulinate hydro-lyase (adding 5-aminolevulinate and cyclizing; porphobilinogen-forming) | 2 5-Aminolevulinate → 2 H2O + H+ + Porphobilinogen | cytosol | 4.2.1.24 | 496 | -
rxn00060_c0: porphobilinogen:(4-[2-carboxyethyl]-3-[carboxymethyl]pyrrol-2-yl)methyltransferase (hydrolysing) | H2O + 4 Porphobilinogen → 4 NH3 + Hydroxymethylbilane | cytosol | 2.5.1.61, 4.3.1.8 | 96 | -
rxn02264_c0: Hydroxymethylbilane hydro-lyase(cyclizing) | Hydroxymethylbilane ⇌ H2O + UroporphyrinogenIII | cytosol | 4.2.1.75 | 95 | -
rxn02288_c0: Uroporphyrinogen-III carboxy-lyase | 4 H+ + UroporphyrinogenIII → 4 CO2 + CoproporphyrinogenIII | cytosol | 4.1.1.37 | 3675 | -
rxn04704_c0: coproporphyrinogen-III:S-adenosyl-L-methionine oxidoreductase(decarboxylating) | 2 S-Adenosyl-L-methionine + CoproporphyrinogenIII → 2 CO2 + 2 L-Methionine + ProtoporphyrinogenIX + 2 5'-Deoxyadenosine | cytosol | 1.3.98.3, 1.3.99.22 | 2239 | -
rxn02303_c0: Coproporphyrinogen:oxygen oxidoreductase(decarboxylating) | O2 + 2 H+ + CoproporphyrinogenIII → 2 H2O + 2 CO2 + ProtoporphyrinogenIX | cytosol | 1.3.3.3 | 25 | -
rxn02774_c0: S-Adenosyl-L-methionine:uroporphyrin-III C-methyltransferase | NAD + Precorrin 2 ⇌ NADH + 2 H+ + Sirohydrochlorin | cytosol | 1.3.1.76 | 645 or 682 | -
rxn02056_c0: S-Adenosyl-L-methionine:uroporphyrin-III C-methyltransferase | 2 H+ + Siroheme ⇌ Sirohydrochlorin + Fe2+ | cytosol | 4.99.1.4 | 645 or 682 | -
rxn00056_c0: Fe(II):oxygen oxidoreductase | O2 + 4 H+ + 4 Fe2+ → 2 H2O + 4 fe3 | cytosol | 1.16.3.1 | 2046 or 2048 or 2047 | -
rxn00224_c0: protoheme ferro-lyase (protoporphyrin-forming) | Protoporphyrin + Fe2+ ⇌ Heme + 2 H+ | cytosol | 4.99.1.1 | 3662 | -
rxn05120_c0: protoheme IX farnesyltransferase | H2O + Heme + Farnesyldiphosphate → PPi + H+ + hemeO | cytosol | 2.5.1.- | 3906 or 3804 | -
rxn01629_c0: (S)-4-Amino-5-oxopentanoate 4,5-aminomutase | 5-Aminolevulinate ⇌ L-Glutamate1-semialdehyde | cytosol | 5.4.3.8 | 405 | -
rxn06591_c0: L-glutamate-semialdehyde: NADP+ oxidoreductase(L-glutamyl-tRNA(Glu)-forming) | NADPH + H+ + L-Glutamyl-tRNA-Glu ⇌ NADP + L-Glutamate1-semialdehyde + tRNA-Glu | cytosol | 1.2.1.70 | 1451 | -
rxn06937_c0: L-Glutamate:tRNA(Glu) ligase (AMP-forming) | ATP + L-Glutamate + tRNA-Glu → PPi + AMP + H+ + L-Glutamyl-tRNA-Glu | cytosol | 6.1.1.17, 6.1.1.24 | 1354 | -
rxn05029_c0: ATP:cobinamide Cobeta-adenosyltransferase | ATP + H+ + Cobinamide → Triphosphate + Adenosyl cobinamide | cytosol | 2.5.1.17 | 1579 | -
rxn01084_c0: ATP:cob(I)alamin Co-beta-adenosyltransferase | ATP + Cbl → Calomide + Triphosphate | cytosol | 2.5.1.17 | 1579 | -